Path2Models BMID000000142413: Amino sugar and nucleotide sugar metabolism
Organism: Corynebacterium pseudotuberculosis CIP 52.97
27 reactions and 26 genes.
The model assigns no subsystems; reactions are grouped by the KEGG pathway of their KEGG reaction, so a group may be only a fragment of its pathway. Arrows are two-way because the pipeline did not curate directions.

1. UDP-glucose 4-epimerase, EC 5.1.3.2
   UDP-D-glucose(2-) <=> UDP-alpha-D-galactose  (intracellular)
   Genes: CpCIP5297_1236

2. UDP-glucose:alpha-D-galactose-1-phosphate uridylyltransferase, EC 2.7.7.12
   alpha-D-galactose 1-phosphate(2-) + UDP-D-glucose(2-) <=> alpha-D-glucose 1-phosphate(2-) + UDP-alpha-D-galactose  (intracellular)
   Genes: CpCIP5297_0826

3. alpha-D-Glucose 1-phosphate 1,6-phosphomutase, EC 5.4.2.10, 5.4.2.2, 5.4.2.5, 5.4.2.6, 5.4.2.8
   alpha-D-glucose 6-phosphate(2-) <=> alpha-D-glucose 1-phosphate(2-)  (intracellular)
   Genes: CpCIP5297_1705

4. UTP:alpha-D-glucose-1-phosphate uridylyltransferase, EC 2.7.7.9
   H(+) + diphosphate(3-) + UDP-D-glucose(2-) <=> H(+) + UTP (3-) + alpha-D-glucose 1-phosphate(2-)  (intracellular)
   Genes: CpCIP5297_0679

5. ATP:alpha-D-glucose-1-phosphate adenylyltransferase, EC 2.7.7.27
   H(+) + ATP + alpha-D-glucose 1-phosphate(2-) <=> diphosphate(3-) + ADP-D-glucose  (intracellular)
   Genes: CpCIP5297_0805

6. GTP:alpha-D-mannose-1-phosphate guanylyltransferase, EC 2.7.7.13
   H(+) + GTP + alpha-D-mannose 1-phosphate(2-) <=> diphosphate(3-) + GDP-alpha-D-mannose  (intracellular)
   Genes: CpCIP5297_0515

7. GDP:D-mannose-1-phosphate guanylyltransferase, EC 2.7.7.22
   H(+) + GDP-alpha-D-mannose + phosphate <=> H(+) + GDP(2-) + alpha-D-mannose 1-phosphate(2-)  (intracellular)
   Genes: CpCIP5297_0515

8. D-mannose 6-phosphate 1,6-phosphomutase, EC 5.4.2.8
   alpha-D-mannose 1-phosphate(2-) <=> D-mannopyranose 6-phosphate(2-)  (intracellular)
   Genes: CpCIP5297_0174 or CpCIP5297_0483 or CpCIP5297_0520

9. D-mannose-6-phosphate aldose-ketose-isomerase, EC 5.3.1.8
   beta-D-fructofuranose 6-phosphate(2-) <=> D-mannopyranose 6-phosphate(2-)  (intracellular)
   Genes: CpCIP5297_0522

10. UTP:N-acetyl-alpha-D-glucosamine-1-phosphate uridylyltransferase, EC 2.7.7.23
   H(+) + diphosphate(3-) + UDP-N-acetyl-alpha-D-glucosamine(2-) <=> H(+) + UTP (3-) + N-acetyl-alpha-D-glucosamine 1-phosphate(2-)  (intracellular)
   Genes: CpCIP5297_0721

11. Acetyl-CoA:D-glucosamine-1-phosphate N-acetyltransferase, EC 2.3.1.157
   H(+) + CoA + N-acetyl-alpha-D-glucosamine 1-phosphate(2-) <=> acetyl-CoA(4-) + alpha-D-glucosamine 1-phosphate(1-)  (intracellular)
   Genes: CpCIP5297_0721

12. acetyl-CoA:D-glucosamine-6-phosphate N-acetyltransferase, EC 2.3.1.4
   H(+) + CoA + N-acetyl-D-glucosamine 6-phosphate <=> acetyl-CoA(4-) + 2-ammonio-2-deoxy-D-glucopyranose 6-phosphate(1-)  (intracellular)
   Genes: CpCIP5297_2089

13. L-glutamine:D-fructose-6-phosphate isomerase (deaminating), EC 2.6.1.16
   L-glutamine zwitterion + beta-D-fructofuranose 6-phosphate(2-) <=> 2-ammonio-2-deoxy-D-glucopyranose 6-phosphate(1-) + L-glutamate  (intracellular)
   Genes: CpCIP5297_1519 or CpCIP5297_2088

14. D-glucosamine-6-phosphate aminohydrolase (ketol isomerizing), EC 3.5.99.6
   H2O + 2-ammonio-2-deoxy-D-glucopyranose 6-phosphate(1-) <=> NH4(+) + beta-D-fructofuranose 6-phosphate(2-)  (intracellular)
   Genes: CpCIP5297_2088 or CpCIP5297_1519

15. alpha-D-Glucose 6-phosphate ketol-isomerase, EC 5.3.1.9
   beta-D-fructofuranose 6-phosphate(2-) <=> alpha-D-glucose 6-phosphate(2-)  (intracellular)
   Genes: CpCIP5297_0650

16. ATP:alpha-D-glucose 6-phosphotransferase, EC 2.7.1.1, 2.7.1.2
   H(+) + alpha-D-glucose 6-phosphate(2-) + ADP <=> ATP + alpha-D-glucose  (intracellular)
   Genes: CpCIP5297_1442 or CpCIP5297_2091 or CpCIP5297_1226

17. Polyphosphate:D-glucose 6-phosphotransferase, EC 2.7.1.63
   an oligophosphate + alpha-D-glucose <=> an oligophosphate + alpha-D-glucose 6-phosphate(2-)  (intracellular)
   Genes: CpCIP5297_1226 or CpCIP5297_1442 or CpCIP5297_2091

18. N-Acetyl-D-glucosamine-6-phosphate amidohydrolase, EC 3.5.1.25
   H2O + N-acetyl-D-glucosamine 6-phosphate <=> acetate + 2-ammonio-2-deoxy-D-glucopyranose 6-phosphate(1-)  (intracellular)
   Genes: CpCIP5297_2089

19. D-Glucosamine 1-phosphate 1,6-phosphomutase, EC 5.4.2.10, 5.4.2.2
   alpha-D-glucosamine 1-phosphate(1-) <=> 2-ammonio-2-deoxy-D-glucopyranose 6-phosphate(1-)  (intracellular)
   Genes: CpCIP5297_0417

20. UTP:alpha-D-galactose-1-phosphate uridylyltransferase, EC 2.7.7.10
   H(+) + diphosphate(3-) + UDP-alpha-D-galactose <=> H(+) + UTP (3-) + alpha-D-galactose 1-phosphate(2-)  (intracellular)
   Genes: CpCIP5297_0826

21. ATP:D-galactose 1-phosphotransferase, EC 2.7.1.6
   H(+) + alpha-D-galactose 1-phosphate(2-) + ADP <=> ATP + D-galactopyranose  (intracellular)
   Genes: CpCIP5297_0827 or CpCIP5297_1497

22. Phosphoenolpyruvate:UDP-N-acetyl-D-glucosamine 1-carboxyvinyl-transferase, EC 2.5.1.7
   UDP-N-acetyl-alpha-D-glucosamine(2-) + phosphoenolpyruvate <=> UDP-N-acetyl-3-O-(1-carboxylatovinyl)-alpha-D-glucosamine + phosphate  (intracellular)
   Genes: CpCIP5297_1711

23. UDP-N-acetylmuramate:NADP+ oxidoreductase, EC 1.1.1.158
   H(+) + NADH(2-) + UDP-N-acetyl-3-O-(1-carboxylatovinyl)-alpha-D-glucosamine <=> UDP-N-acetyl-alpha-D-muramate + NAD(+)  (intracellular)
   Genes: CpCIP5297_0261

24. UDP-glucose:NAD+ 6-oxidoreductase, EC 1.1.1.22
   H2O + UDP-D-glucose(2-) + 2 NAD(+) <=> 3 H(+) + 2 NADH(2-) + UDP-alpha-D-glucuronate(3-)  (intracellular)
   Genes: CpCIP5297_1958

25. UDP-N-acetylmuramate:NADP+ oxidoreductase, EC 1.1.1.158
   H(+) + UDP-N-acetyl-3-O-(1-carboxylatovinyl)-alpha-D-glucosamine + NADPH <=> NADP(+) + UDP-N-acetyl-alpha-D-muramate  (intracellular)
   Genes: CpCIP5297_0261

26. N-Acetyl-D-glucosamine 6-phosphate 2-epimerase, EC 5.1.3.9
   N-acetyl-D-glucosamine 6-phosphate <=> N-acetyl-D-mannosamine-6-phosphate  (intracellular)
   Genes: CpCIP5297_2090

27. chitobiose N-acetylglucosaminohydrolase, EC 3.2.1.52
   N,N'-diacetylchitobiose + H2O <=> 2 N-acetyl-D-glucosamine  (intracellular)
   Genes: CpCIP5297_1962

Genes: CpCIP5297_0650, CpCIP5297_1705, CpCIP5297_1442, CpCIP5297_2091, CpCIP5297_1226, CpCIP5297_0679, CpCIP5297_1958, CpCIP5297_0522, CpCIP5297_0174, CpCIP5297_0483, CpCIP5297_0520, CpCIP5297_0515, CpCIP5297_1236, CpCIP5297_0826, CpCIP5297_0827, CpCIP5297_1497, CpCIP5297_1519, CpCIP5297_2088, CpCIP5297_0805, CpCIP5297_0721, CpCIP5297_2089, CpCIP5297_0417, CpCIP5297_1711, CpCIP5297_0261, CpCIP5297_2090, CpCIP5297_1962